One subsystem of Model Exported from COBRA Toolbox (emilpaulitz/PCM), a genome-scale metabolic model of an organism or community that the file does not name: 4 reactions and 2 genes.

- alpha-Ketoglutarate, 2-Oxoglutarate + Aspartate + 0.0205236 prot_G00508 → Glutamate + Oxaloacetate in the chloroplast. L-Aspartate:2-oxoglutarate aminotransferase (EC 2.6.1.1), encoded by ATws_4_2G21940.
- Glutamate + Oxaloacetate + 0.0205236 prot_G00508 → alpha-Ketoglutarate, 2-Oxoglutarate + Aspartate in the chloroplast. L-Aspartate:2-oxoglutarate aminotransferase (reversible) (EC 2.6.1.1), encoded by ATws_4_2G21940.
- alpha-Ketoglutarate, 2-Oxoglutarate + Aspartate + 0.0206248 prot_G01135 → Glutamate + Oxaloacetate in the chloroplast. L-Aspartate:2-oxoglutarate aminotransferase (EC 2.6.1.1), encoded by ATws_4_4G39230.
- Glutamate + Oxaloacetate + 0.0206248 prot_G01135 → alpha-Ketoglutarate, 2-Oxoglutarate + Aspartate in the chloroplast. L-Aspartate:2-oxoglutarate aminotransferase (reversible) (EC 2.6.1.1), encoded by ATws_4_4G39230.

Genes: ATws_4_2G21940, ATws_4_4G39230

Subsystem: MetaCyc:L-aspartate biosynthesis